# Sulfur cycle - Gordonia otitidis
KEGG pathway goi01320
Organism: Gordonia otitidis (Prokaryotes > Bacteria > Actinomycetota > Gordonia)
Projected from a reference pathway through KEGG orthologs, so not all of it need apply to this organism.
Class: Pathway map

Sulfur is one of the six most common chemical elements CHNOPS that constitute living organisms. This map shows a biogeochemical cycle of sulfur compounds and how different microorganisms are responsible for chemical transformations under different environments including atmospheric, hydrospheric and lithospheric environments. Details of chemical reactions and responsible enzymes are shown in map00920 for Sulfur metabolism. Here chemical transformations are represented by KEGG modules, including sulfur reduction from elemental sulfur to hydrogen sulfide by sulfur-reducing bacteria and archaea, sulfide oxidation from hydrogen sulfide to elemental sulfur by sulfur-oxidizing phototrophs, sulfur oxidataion from thiosulfate to sulfate by sulfur-oxidizing chemotrophs, dissimilatory sulfate reduction by sulfate-reducing bacteria and archaea, and assimilatory sulfate reduction by both prokaryotes and eukaryotes excluding animals.

Assimilatory sulfate reduction, sulfate => H2S (module M00176, complete in this genome):
Step 1: Sulfate => Adenylyl sulfate. ATP + Sulfate <=> Diphosphate + Adenylyl sulfate (R00529, EC 2.7.7.4). Catalysed by bifunctional enzyme CysN/CysC: cysC (LK459_02995); sulfate adenylyltransferase subunit 1: LK459_18570; sulfate adenylyltransferase subunit 2: LK459_03000, LK459_18575.
Step 2: Adenylyl sulfate => 3'-Phosphoadenylyl sulfate. ATP + Adenylyl sulfate <=> ADP + 3'-Phosphoadenylyl sulfate (R00509, EC 2.7.1.25). Catalysed by bifunctional enzyme CysN/CysC: cysC.
Step 3: 3'-Phosphoadenylyl sulfate => Sulfite. Thioredoxin + 3'-Phosphoadenylyl sulfate <=> Thioredoxin disulfide + Sulfite + Adenosine 3',5'-bisphosphate (R02021, EC 1.8.4.8). Catalysed by phosphoadenosine phosphosulfate reductase: LK459_18580.
Step 4: Sulfite => Hydrogen sulfide. Hydrogen sulfide + 3 NADP+ + 3 H2O <=> Sulfite + 3 NADPH + 3 H+ (R00858, EC 1.8.1.2). Catalysed by sulfite reductase (NADPH) flavoprotein alpha-component: LK459_05305. Alternatively: Hydrogen sulfide + 6 Oxidized ferredoxin + 3 H2O <=> Sulfite + 6 Reduced ferredoxin + 6 H+ (R00859, EC 1.8.7.1). Catalysed by sulfite reductase (ferredoxin): LK459_18585.

Further reactions:
  Hydrogen sulfide => L-Cysteine. O-Acetyl-L-serine + Hydrogen sulfide <=> L-Cysteine + Acetate (R00897, EC 2.5.1.47). Catalysed by cysteine synthase: LK459_14385.

Modules complete in this genome:
  Assimilatory sulfate reduction, sulfate => H2S (M00176)
